One subsystem of AGORA2 Carnobacterium maltaricum DSM 20342, a genome-scale metabolic model of Carnobacterium maltaricum DSM 20342, version 2.01: 10 reactions and 15 genes.
Reactions are grouped by the subsystem they have in other AGORA2 strains.

1. ATP synthase (four protons for one ATP), EC 3.6.3.14
   ADP [cytoplasm] + 4 H+ [extracellular] + phosphate [cytoplasm] => ATP [cytoplasm] + H2O [cytoplasm] + 3 H+ [cytoplasm]
   Genes: unknown genes and BR77_RS07335 and unknown genes and BR77_RS07345 and BR77_RS07355 and BR77_RS07350 and BR77_RS07340

2. cytochrome oxidase bd (ubiquinol-8: 2 protons), EC 1.10.3.14
   2 H+ [cytoplasm] + 0.5 O2 [cytoplasm] + Ubiquinol-8 [cytoplasm] => H2O [cytoplasm] + 2 H+ [extracellular] + Ubiquinone-8 [cytoplasm]
   Genes: (BR77_RS06870 and BR77_RS06875) or unknown genes and BR77_RS06860 and unknown gene and BR77_RS06865 and unknown gene)

3. hydrogenase (ubiquinone-8: 2 protons), EC 1.12.99.6
   Hydrogen [cytoplasm] + 2 H+ [cytoplasm] + Ubiquinone-8 [cytoplasm] => 2 H+ [extracellular] + Ubiquinol-8 [cytoplasm]
   Genes: unknown genes and BR77_RS06875 and unknown genes

4. NADH dehydrogenase (ubiquinone-8 ), EC 1.6.5.3
   H+ + NADH + Ubiquinone-8 => NAD+ + Ubiquinol-8  (cytoplasm)
   Genes: BR77_RS16575 or BR77_RS02990 or BR77_RS07615 or BR77_RS06815 or BR77_RS07660

5. NADH dehydrogenase (ubiquinone-8 & 3.5 protons), EC 1.6.5.3
   4.5 H+ [cytoplasm] + NADH [cytoplasm] + Ubiquinone-8 [cytoplasm] => 3.5 H+ [extracellular] + NAD+ [cytoplasm] + Ubiquinol-8 [cytoplasm]
   Genes: BR77_RS14720

6. NADH dehydrogenase (demethylmenaquinone-8 & 2.8 protons), EC 1.6.5.3
   2-Demethylmenaquinone 8 [cytoplasm] + 3.8 H+ [cytoplasm] + NADH [cytoplasm] => 2-Demethylmenaquinol 8 [cytoplasm] + 2.8 H+ [extracellular] + NAD+ [cytoplasm]
   Genes: BR77_RS14720

7. NADH dehydrogenase (demethylmenaquinone-8 & 0 protons), EC 1.6.5.3
   2-Demethylmenaquinone 8 + H+ + NADH => 2-Demethylmenaquinol 8 + NAD+  (cytoplasm)
   Genes: BR77_RS07615 or BR77_RS06815 or BR77_RS07660 or BR77_RS16575 or BR77_RS02990

8. cytochrome oxidase bd (menaquinol-8: 2 protons), EC 1.10.3.12
   2 H+ [cytoplasm] + Menaquinol 8 [cytoplasm] + 0.5 O2 [cytoplasm] => H2O [cytoplasm] + 2 H+ [extracellular] + Menaquinone 8 [cytoplasm]
   Genes: BR77_RS06875 or BR77_RS06870

9. NADH dehydrogenase (menaquinone-8 & 0 protons), EC 1.6.5.3
   H+ + Menaquinone 8 + NADH => Menaquinol 8 + NAD+  (cytoplasm)
   Genes: BR77_RS07660 or BR77_RS06815 or BR77_RS07615 or BR77_RS02990 or BR77_RS16575

10. NADH dehydrogenase (menaquinone-8 & 2 protons), EC 1.6.5.3
   3 H+ [cytoplasm] + Menaquinone 8 [cytoplasm] + NADH [cytoplasm] => 2 H+ [extracellular] + Menaquinol 8 [cytoplasm] + NAD+ [cytoplasm]
   Genes: BR77_RS14720

Subsystem: Respiration